Path2Models BMID000000141577: Caprolactam degradation
Organism: Bordetella bronchiseptica (strain ATCC BAA-588 / NCTC 13252 / RB50)
6 reactions and 23 genes.
The model assigns no subsystems; reactions are grouped by the KEGG pathway of their KEGG reaction, so a group may be only a fragment of its pathway. Arrows are two-way because the pipeline did not curate directions.

reaction | equation | compartment | EC | gene rule | PMID
MNXR60328_i: (S)-3-hydroxyacyl-CoA:NAD+ oxidoreductase | H(+) + NADH(2-) + 3-oxoadipyl-CoA(5-) ⇌ 3-hydroxyadipyl-CoA + NAD(+) | intracellular | 1.1.1.157, 1.1.1.35 | BB0418 or BB1500 or BB2438 or BB4583 or BB1794 or MetaCyc_BB4415_MONOMER or MetaCyc_BB4483_MONOMER or MetaCyc_BB0633_MONOMER or MetaCyc_BB4578_MONOMER or MetaCyc_BB4588_MONOMER or MetaCyc_BB1029_MONOMER or MetaCyc_BB1087_MONOMER or MetaCyc_BB1089_MONOMER or MetaCyc_BB1124_MONOMER | -
MNXR60329_i: (3S)-3-hydroxyacyl-CoA hydro-lyase | H2O + 2,3-didehydroadipoyl-CoA ⇌ 3-hydroxyadipyl-CoA | intracellular | 4.2.1.17 | BB0763 or BB1124 or BB4589 or BB4614 or BB1794 | -
MNXR60330_i: R06943 | FAD + cis-3,4-dehydroadipyl-CoA ⇌ FADH2 + 2,3-didehydroadipoyl-CoA | intracellular | 1.3.99.- | BB0611 or BB4585 | -
MNXR60331_i: R06944 | diphosphate(3-) + AMP + cis-3,4-dehydroadipyl-CoA ⇌ CoA + adipate(2-) + ATP | intracellular | 6.2.1.- | BB4701 | -
MNXR6968_i: 6-oxohexanoate:NADP oxidoreductase | H2O + NADP(+) + 6-oxohexanoate ⇌ 2 H(+) + adipate(2-) + NADPH | intracellular | 1.2.1.4, 1.2.1.63 | BB1481 | -
MNXR15422_i: epsilon-Caprolactone lactonohydrolase | H2O + hexano-6-lactone ⇌ H(+) + 6-hydroxyhexanoate | intracellular | 3.1.1.-, 3.1.1.17 | BB1048 | -

Genes: BB0763, BB1124, BB4589, BB4614, BB1794, BB0418, BB1500, BB2438, BB4583, MetaCyc_BB4415_MONOMER, MetaCyc_BB4483_MONOMER, MetaCyc_BB0633_MONOMER, MetaCyc_BB4578_MONOMER, MetaCyc_BB4588_MONOMER, MetaCyc_BB1029_MONOMER, MetaCyc_BB1087_MONOMER, MetaCyc_BB1089_MONOMER, MetaCyc_BB1124_MONOMER, BB0611, BB4585, BB4701, BB1481, BB1048